AGORA2 Actinomyces sp ICM47: Fatty acid synthesis
Organism: Actinomyces sp ICM47
60 reactions and 6 genes.

1. Fatty-Acid- Coenzyme A Ligase (Tetradecanoate), EC 6.2.1.3
   ATP + Coenzyme A + tetradecanoate (n-C14:0) -> AMP + Diphosphate + Tetradecanoyl-CoA (n-C14:0CoA)  (cytosol)
   Genes: HMPREF1136_RS09025 or HMPREF1136_RS01455 or HMPREF1136_RS07335 or HMPREF1136_RS02925 or HMPREF1136_RS02615 or HMPREF1136_RS02620

2. C160 Fatty Acid Activation, EC 6.2.1.3
   ATP + Coenzyme A + Hexadecanoate (n-C16:0) -> AMP + Palmitoyl-CoA (n-C16:0CoA) + Diphosphate  (cytosol)
   Genes: HMPREF1136_RS09025 or HMPREF1136_RS01455 or HMPREF1136_RS02620 or HMPREF1136_RS02925 or HMPREF1136_RS07335 or HMPREF1136_RS02615

3. Fatty-Acid- Coenzyme A Ligase (Hexadecenoate)
   ATP + Coenzyme A + Hexadecenoate (n-C16:1) <-> AMP + Hexadecenoyl-CoA (n-C16:1CoA) + Diphosphate  (cytosol)
   Genes: HMPREF1136_RS09025 or HMPREF1136_RS01455 or HMPREF1136_RS07335 or HMPREF1136_RS02615 or HMPREF1136_RS02925 or HMPREF1136_RS02620

4. C180 Fatty Acid Activation, EC 6.2.1.3
   ATP + Coenzyme A + octadecanoate (n-C18:0) -> AMP + Diphosphate + Stearoyl-CoA (n-C18:0CoA)  (cytosol)
   Genes: HMPREF1136_RS02620 or HMPREF1136_RS07335 or HMPREF1136_RS02615 or HMPREF1136_RS02925 or HMPREF1136_RS01455 or HMPREF1136_RS09025

5. C181 Fatty Acid Activation, EC 6.2.1.3
   ATP + Coenzyme A + octadecenoate (n-C18:1) -> AMP + Octadecenoyl-CoA (n-C18:1CoA) + Diphosphate  (cytosol)
   Genes: HMPREF1136_RS02615 or HMPREF1136_RS07335 or HMPREF1136_RS02925 or HMPREF1136_RS02620 or HMPREF1136_RS09025 or HMPREF1136_RS01455

6. fatty-acid--CoA ligase (ANTEISO15), EC 6.2.1.3
   ATP + Coenzyme A + Fatty acid (Anteiso-C15:0) <-> fa4coa,Anteiso-C15:0 CoA Anteisopentadecanoyl-CoA + AMP + Diphosphate  (cytosol)
   Genes: HMPREF1136_RS02925 or HMPREF1136_RS07335 or HMPREF1136_RS02615 or HMPREF1136_RS02620 or HMPREF1136_RS09025 or HMPREF1136_RS01455

7. fatty-acid--CoA ligase (ANTEISO17), EC 6.2.1.3
   ATP + Coenzyme A + Fatty acid (Anteiso-C17:0) <-> fa12coa,Anteiso-C17:0 CoA Anteisoheptadecanoyl-CoA + AMP + Diphosphate  (cytosol)
   Genes: HMPREF1136_RS02620 or HMPREF1136_RS02925 or HMPREF1136_RS07335 or HMPREF1136_RS02615 or HMPREF1136_RS01455 or HMPREF1136_RS09025

8. fatty-acid--CoA ligase (ISO14), EC 6.2.1.3
   ATP + Coenzyme A + Fatty acid (Iso-C14:0) <-> AMP + fa1coa,Iso-C14:0 CoA Isotetradecanoyl-CoA + Diphosphate  (cytosol)
   Genes: HMPREF1136_RS02620 or HMPREF1136_RS07335 or HMPREF1136_RS02615 or HMPREF1136_RS02925 or HMPREF1136_RS09025 or HMPREF1136_RS01455

9. fatty-acid--CoA ligase (ISO15), EC 6.2.1.3
   ATP + Coenzyme A + Fatty acid (Iso-C15:0) <-> AMP + fa3coa,Iso-C15:0 CoA Isopentadecanoyl-CoA + Diphosphate  (cytosol)
   Genes: HMPREF1136_RS01455 or HMPREF1136_RS09025 or HMPREF1136_RS02615 or HMPREF1136_RS07335 or HMPREF1136_RS02925 or HMPREF1136_RS02620

10. fatty-acid--CoA ligase (ISO16), EC 6.2.1.3
   ATP + Coenzyme A + Fatty acid (iso-C16:0) <-> AMP + fa6coa,Iso-C16:0 CoA Isohexadecanoyl-CoA + Diphosphate  (cytosol)
   Genes: HMPREF1136_RS01455 or HMPREF1136_RS09025 or HMPREF1136_RS02620 or HMPREF1136_RS07335 or HMPREF1136_RS02925 or HMPREF1136_RS02615

11. fatty-acid--CoA ligase (ISO17), EC 6.2.1.3
   ATP + Coenzyme A + Fatty acid (Iso-C17:0) <-> AMP + fa11coa, Iso-C17:0 CoA Isoheptadecanoyl-CoA + Diphosphate  (cytosol)
   Genes: HMPREF1136_RS02925 or HMPREF1136_RS07335 or HMPREF1136_RS02615 or HMPREF1136_RS02620 or HMPREF1136_RS09025 or HMPREF1136_RS01455

12. 10-methyl-3-hydroxy-dodecanoyl-ACP hydro-lyase, EC 4.2.1.59
   10-methyl-3-hydroxy-dodecanoyl-ACP -> 10-methyl-trans-dodec-2-enoyl-ACP + Water  (cytosol)

13. 10mtddec2eACP[c][e]:nad[c]P+ oxidoreductase (A-specific), EC 1.3.1.10
   10-methyl-trans-dodec-2-enoyl-ACP + proton + Nicotinamide adenine dinucleotide phosphate - reduced -> 10-methyl-dodecanoyl-ACP + Nicotinamide adenine dinucleotide phosphate  (cytosol)

14. 10-methyl-dodecanoyl-ACPmalonyl-[acyl-carrier-protein] C-acyltransferase (decarboxylating), EC 2.3.1.41
   10-methyl-dodecanoyl-ACP + proton + Malonyl-[acyl-carrier protein] -> 12-methyl-3-oxo-tetra-decanoyl-ACP + acyl carrier protein + Carbon dioxide  (cytosol)

15. 12-methyl-3-oxo-tetra-decanoyl-ACPNADP+ oxidoreductase, EC 1.1.1.100
   12-methyl-3-oxo-tetra-decanoyl-ACP + proton + Nicotinamide adenine dinucleotide phosphate - reduced <-> 12-methyl-3-hydroxy-tetra-decanoyl-ACP + Nicotinamide adenine dinucleotide phosphate  (cytosol)

16. 12-methyl-3-hydroxy-tetra-decanoyl-ACP hydro-lyase, EC 4.2.1.59
   12-methyl-3-hydroxy-tetra-decanoyl-ACP -> 12-methyl-trans-tetra-dec-2-enoyl-ACP + Water  (cytosol)

17. 12-methyl-trans-tetra-dec-2-enoyl-ACPNAD+ oxidoreductase (A-specific), EC 1.3.1.9
   12-methyl-trans-tetra-dec-2-enoyl-ACP + proton + Nicotinamide adenine dinucleotide - reduced -> 12-methyl-tetra-decanoyl-ACP + Nicotinamide adenine dinucleotide  (cytosol)

18. 12-methyl-tetra-decanoyl-ACPmalonyl-[acyl-carrier-protein] C-acyltransferase (decarboxylating), EC 2.3.1.41
   12-methyl-tetra-decanoyl-ACP + proton + Malonyl-[acyl-carrier protein] -> 14-methyl-3-oxo-hexa-decanoyl-ACP + acyl carrier protein + Carbon dioxide  (cytosol)

19. 14-methyl-3-oxo-hexa-decanoyl-ACPNADP+ oxidoreductase, EC 1.1.1.100
   14-methyl-3-oxo-hexa-decanoyl-ACP + proton + Nicotinamide adenine dinucleotide phosphate - reduced <-> 14-methyl-3-hydroxy-hexa-decanoyl-ACP + Nicotinamide adenine dinucleotide phosphate  (cytosol)

20. 14-methyl-3-hydroxy-hexa-decanoyl-ACP hydro-lyase, EC 4.2.1.59
   14-methyl-3-hydroxy-hexa-decanoyl-ACP -> 14-methyl-trans-hexa-dec-2-enoyl-ACP + Water  (cytosol)

21. 14mtpalm2eACP[c][e]:nad[c]P+ oxidoreductase (A-specific), EC 1.3.1.10
   14-methyl-trans-hexa-dec-2-enoyl-ACP + proton + Nicotinamide adenine dinucleotide phosphate - reduced -> 14-methyl-hexa-decanoyl-ACP + Nicotinamide adenine dinucleotide phosphate  (cytosol)

22. Fatty acid biosynthesis (n-C18:0), reversed
   7 acyl carrier protein + 7 Carbon dioxide + 8 Water + 16 Nicotinamide adenine dinucleotide phosphate + Octadecanoyl-ACP (n-C18:0ACP) -> Acetoacetyl-ACP + 23 proton + 7 Malonyl-[acyl-carrier protein] + 16 Nicotinamide adenine dinucleotide phosphate - reduced  (cytosol)

23. 11-methyl-dodecanoyl-ACPmalonyl-[acyl-carrier-protein] C-acyltransferase (decarboxylating), EC 2.3.1.41
   11-methyl-dodecanoyl-ACP + proton + Malonyl-[acyl-carrier protein] -> 13-methyl-3-oxo-tetra-decanoyl-ACP + acyl carrier protein + Carbon dioxide  (cytosol)

24. 13-methyl-3-oxo-tetra-decanoyl-ACPNADP+ oxidoreductase, EC 1.1.1.100
   13-methyl-3-oxo-tetra-decanoyl-ACP + proton + Nicotinamide adenine dinucleotide phosphate - reduced <-> 13-methyl-3-hydroxy-tetra-decanoyl-ACP + Nicotinamide adenine dinucleotide phosphate  (cytosol)

25. 13-methyl-3-hydroxy-tetra-decanoyl-ACP hydro-lyase, EC 4.2.1.59
   13-methyl-3-hydroxy-tetra-decanoyl-ACP -> 13-methyl-trans-tetra-dec-2-enoyl-ACP + Water  (cytosol)

26. 13-methyl-trans-tetra-dec-2-enoyl-ACPNAD+ oxidoreductase (A-specific), EC 1.3.1.9
   13-methyl-trans-tetra-dec-2-enoyl-ACP + proton + Nicotinamide adenine dinucleotide - reduced -> 13-methyl-tetra-decanoyl-ACP + Nicotinamide adenine dinucleotide  (cytosol)

27. 13-methyl-tetra-decanoyl-ACPmalonyl-[acyl-carrier-protein] C-acyltransferase (decarboxylating), EC 2.3.1.41
   13-methyl-tetra-decanoyl-ACP + proton + Malonyl-[acyl-carrier protein] -> 15-methyl-3-oxo-hexa-decanoyl-ACP + acyl carrier protein + Carbon dioxide  (cytosol)

28. 15-methyl-3-oxo-hexa-decanoyl-ACPNADP+ oxidoreductase, EC 1.1.1.100
   15-methyl-3-oxo-hexa-decanoyl-ACP + proton + Nicotinamide adenine dinucleotide phosphate - reduced <-> 15-methyl-3-hydroxy-hexa-decanoyl-ACP + Nicotinamide adenine dinucleotide phosphate  (cytosol)

29. 15-methyl-3-hydroxy-hexa-decanoyl-ACP hydro-lyase, EC 4.2.1.59
   15-methyl-3-hydroxy-hexa-decanoyl-ACP -> 15-methyl-trans-hexa-dec-2-enoyl-ACP + Water  (cytosol)

30. 15mtpalm2eACP[c][e]:nad[c]P+ oxidoreductase (A-specific), EC 1.3.1.10
   15-methyl-trans-hexa-dec-2-enoyl-ACP + proton + Nicotinamide adenine dinucleotide phosphate - reduced -> 15-methyl-hexa-decanoyl-ACP + Nicotinamide adenine dinucleotide phosphate  (cytosol)

31. 3-methylbutanoyl-ACPmalonyl-[acyl-carrier-protein] C-acyltransferase (decarboxylating), EC 2.3.1.41
   3-methylbutanoyl-ACP,isovaleryl-ACP + proton + Malonyl-[acyl-carrier protein] -> 5-methyl-3-oxo-hexanoyl-ACP + acyl carrier protein + Carbon dioxide  (cytosol)

32. 5-methyl-3-oxo-hexanoyl-ACPNADP+ oxidoreductase, EC 1.1.1.100
   5-methyl-3-oxo-hexanoyl-ACP + proton + Nicotinamide adenine dinucleotide phosphate - reduced <-> 5-methyl-3-hydroxy-hexanoyl-ACP + Nicotinamide adenine dinucleotide phosphate  (cytosol)

33. 5-methyl-3-hydroxy-hexanoyl-ACP hydro-lyase, EC 4.2.1.59
   5-methyl-3-hydroxy-hexanoyl-ACP -> 5-methyl-trans-hex-2-enoyl-ACP + Water  (cytosol)

34. 5mthex2eACP[c][e]:nad[c]P+ oxidoreductase (A-specific), EC 1.3.1.10
   5-methyl-trans-hex-2-enoyl-ACP + proton + Nicotinamide adenine dinucleotide phosphate - reduced -> 5-methyl-hexanoyl-ACP + Nicotinamide adenine dinucleotide phosphate  (cytosol)

35. 5-methyl-hexanoyl-ACPmalonyl-[acyl-carrier-protein] C-acyltransferase (decarboxylating), EC 2.3.1.41
   5-methyl-hexanoyl-ACP + proton + Malonyl-[acyl-carrier protein] -> 7-methyl-3-oxo-octanoyl-ACP + acyl carrier protein + Carbon dioxide  (cytosol)

36. 7-methyl-3-oxo-octanoyl-ACPNADP+ oxidoreductase, EC 1.1.1.100
   7-methyl-3-oxo-octanoyl-ACP + proton + Nicotinamide adenine dinucleotide phosphate - reduced <-> 7-methyl-3-hydroxy-octanoyl-ACP + Nicotinamide adenine dinucleotide phosphate  (cytosol)

37. 7-methyl-3-hydroxy-octanoyl-ACP hydro-lyase, EC 4.2.1.59
   7-methyl-3-hydroxy-octanoyl-ACP -> 7-methyl-trans-oct-2-enoyl-ACP + Water  (cytosol)

38. 7-methyl-trans-oct-2-enoyl-ACPNAD+ oxidoreductase (A-specific), EC 1.3.1.9
   7-methyl-trans-oct-2-enoyl-ACP + proton + Nicotinamide adenine dinucleotide - reduced -> 7-methyl-octanoyl-ACP + Nicotinamide adenine dinucleotide  (cytosol)

39. 7-methyl-octanoyl-ACPmalonyl-[acyl-carrier-protein] C-acyltransferase (decarboxylating), EC 2.3.1.41
   7-methyl-octanoyl-ACP + proton + Malonyl-[acyl-carrier protein] -> 9-methyl-3-oxo-decanoyl-ACP + acyl carrier protein + Carbon dioxide  (cytosol)

40. 9-methyl-3-oxo-decanoyl-ACPNADP+ oxidoreductase, EC 1.1.1.100
   9-methyl-3-oxo-decanoyl-ACP + proton + Nicotinamide adenine dinucleotide phosphate - reduced <-> 9-methyl-3-hydroxy-decanoyl-ACP + Nicotinamide adenine dinucleotide phosphate  (cytosol)

41. 9-methyl-3-hydroxy-decanoyl-ACP hydro-lyase, EC 4.2.1.59
   9-methyl-3-hydroxy-decanoyl-ACP -> 9-methyl-trans-dec-2-enoyl-ACP + Water  (cytosol)

42. 9-methyl-trans-dec-2-enoyl-ACPNAD+ oxidoreductase (A-specific), EC 1.3.1.9
   9-methyl-trans-dec-2-enoyl-ACP + proton + Nicotinamide adenine dinucleotide - reduced -> 9-methyl-decanoyl-ACP + Nicotinamide adenine dinucleotide  (cytosol)

43. 9-methyl-decanoyl-ACPmalonyl-[acyl-carrier-protein] C-acyltransferase (decarboxylating), EC 2.3.1.41
   9-methyl-decanoyl-ACP + proton + Malonyl-[acyl-carrier protein] -> 11-methyl-3-oxo-dodecanoyl-ACP + acyl carrier protein + Carbon dioxide  (cytosol)

44. 11-methyl-3-oxo-dodecanoyl-ACPNADP+ oxidoreductase, EC 1.1.1.100
   11-methyl-3-oxo-dodecanoyl-ACP + proton + Nicotinamide adenine dinucleotide phosphate - reduced <-> 11-methyl-3-hydroxy-dodecanoyl-ACP + Nicotinamide adenine dinucleotide phosphate  (cytosol)

45. 11-methyl-3-hydroxy-dodecanoyl-ACP hydro-lyase, EC 4.2.1.59
   11-methyl-3-hydroxy-dodecanoyl-ACP -> 11-methyl-trans-dodec-2-enoyl-ACP + Water  (cytosol)

46. 11-methyl-trans-dodec-2-enoyl-ACPNAD+ oxidoreductase (A-specific), EC 1.3.1.9
   11-methyl-trans-dodec-2-enoyl-ACP + proton + Nicotinamide adenine dinucleotide - reduced -> 11-methyl-dodecanoyl-ACP + Nicotinamide adenine dinucleotide  (cytosol)

47. 4-methyl-3-oxo-hexanoyl-ACPmalonyl-[acyl-carrier-protein] C-acyltransferase (decarboxylating), EC 2.3.1.41
   2-methylbutanoyl-ACP,2-methylbutyryl-ACP + proton + Malonyl-[acyl-carrier protein] -> 4-methyl-3-oxo-hexanoyl-ACP + acyl carrier protein + Carbon dioxide  (cytosol)

48. 4-methyl-3-oxo-hexanoyl-ACPNADP+ oxidoreductase, EC 1.1.1.100
   4-methyl-3-oxo-hexanoyl-ACP + proton + Nicotinamide adenine dinucleotide phosphate - reduced <-> 4-methyl-3-hydroxy-hexanoyl-ACP + Nicotinamide adenine dinucleotide phosphate  (cytosol)

49. 4-methyl-3-hydroxy-hexanoyl-ACP hydro-lyase, EC 4.2.1.59
   4-methyl-3-hydroxy-hexanoyl-ACP -> 4-methyl-trans-hex-2-enoyl-ACP + Water  (cytosol)

50. 4mthex2eACP[c][e]:nad[c]P+ oxidoreductase (A-specific), EC 1.3.1.10
   4-methyl-trans-hex-2-enoyl-ACP + proton + Nicotinamide adenine dinucleotide phosphate - reduced -> 4-methyl-hexanoyl-ACP + Nicotinamide adenine dinucleotide phosphate  (cytosol)

51. 4-methyl-hexanoyl-ACPmalonyl-[acyl-carrier-protein] C-acyltransferase (decarboxylating), EC 2.3.1.41
   4-methyl-hexanoyl-ACP + proton + Malonyl-[acyl-carrier protein] -> 6-methyl-3-oxo-octanoyl-ACP + acyl carrier protein + Carbon dioxide  (cytosol)

52. 6-methyl-3-oxo-octanoyl-ACPNADP+ oxidoreductase, EC 1.1.1.100
   6-methyl-3-oxo-octanoyl-ACP + proton + Nicotinamide adenine dinucleotide phosphate - reduced <-> 6-methyl-3-hydroxy-octanoyl-ACP + Nicotinamide adenine dinucleotide phosphate  (cytosol)

53. 6-methyl-3-hydroxy-octanoyl-ACP hydro-lyase, EC 4.2.1.59
   6-methyl-3-hydroxy-octanoyl-ACP -> 6-methyl-trans-oct-2-enoyl-ACP + Water  (cytosol)

54. 6-methyl-trans-oct-2-enoyl-ACPNAD+ oxidoreductase (A-specific), EC 1.3.1.9
   6-methyl-trans-oct-2-enoyl-ACP + proton + Nicotinamide adenine dinucleotide - reduced -> 6-methyl-octanoyl-ACP + Nicotinamide adenine dinucleotide  (cytosol)

55. 6-methyl-octanoyl-ACPmalonyl-[acyl-carrier-protein] C-acyltransferase (decarboxylating), EC 2.3.1.41
   6-methyl-octanoyl-ACP + proton + Malonyl-[acyl-carrier protein] -> 8-methyl-3-oxo-decanoyl-ACP + acyl carrier protein + Carbon dioxide  (cytosol)

56. 8-methyl-3-oxo-decanoyl-ACPNADP+ oxidoreductase, EC 1.1.1.100
   8-methyl-3-oxo-decanoyl-ACP + proton + Nicotinamide adenine dinucleotide phosphate - reduced <-> 8-methyl-3-hydroxy-decanoyl-ACP + Nicotinamide adenine dinucleotide phosphate  (cytosol)

57. 8-methyl-3-hydroxy-decanoyl-ACP hydro-lyase, EC 4.2.1.59
   8-methyl-3-hydroxy-decanoyl-ACP -> 8-methyl-trans-dec-2-enoyl-ACP + Water  (cytosol)

58. 8-methyl-trans-dec-2-enoyl-ACPNAD+ oxidoreductase (A-specific), EC 1.3.1.9
   8-methyl-trans-dec-2-enoyl-ACP + proton + Nicotinamide adenine dinucleotide - reduced -> 8-methyl-decanoyl-ACP + Nicotinamide adenine dinucleotide  (cytosol)

59. 8-methyl-decanoyl-ACPmalonyl-[acyl-carrier-protein] C-acyltransferase (decarboxylating), EC 2.3.1.41
   8-methyl-decanoyl-ACP + proton + Malonyl-[acyl-carrier protein] -> 10-methyl-3-oxo-dodecanoyl-ACP + acyl carrier protein + Carbon dioxide  (cytosol)

60. 10-methyl-3-oxo-dodecanoyl-ACPNADP+ oxidoreductase, EC 1.1.1.100
   10-methyl-3-oxo-dodecanoyl-ACP + proton + Nicotinamide adenine dinucleotide phosphate - reduced <-> 10-methyl-3-hydroxy-dodecanoyl-ACP + Nicotinamide adenine dinucleotide phosphate  (cytosol)

Genes: HMPREF1136_RS09025, HMPREF1136_RS01455, HMPREF1136_RS07335, HMPREF1136_RS02925, HMPREF1136_RS02615, HMPREF1136_RS02620